# Carotenoid biosynthesis - Leclercia sp. LSNIH1
KEGG pathway lei00906
Organism: Leclercia sp. LSNIH1 (Prokaryotes > Bacteria > Enterobacteria > Leclercia)
Projected from a reference pathway through KEGG orthologs, so not all of it need apply to this organism.
Class: Metabolism > Metabolism of terpenoids and polyketides

Lycopene biosynthesis, geranylgeranyl-PP => lycopene (module M00097, complete in this genome):
Step 1: Geranylgeranyl diphosphate => Prephytoene diphosphate. 2 Geranylgeranyl diphosphate <=> Diphosphate + Prephytoene diphosphate (R02065, EC 2.5.1.32). Catalysed by 15-cis-phytoene synthase: C2U54_12125.
Step 2: Prephytoene diphosphate => 15-cis-Phytoene. Prephytoene diphosphate <=> Diphosphate + 15-cis-Phytoene (R04218, EC 2.5.1.32). Catalysed by 15-cis-phytoene synthase: C2U54_12125.
Step 3: 15-cis-Phytoene => 15,9'-dicis-Phytofluene. Reaction R09653. No gene is listed for this step.
Step 4: 15,9'-dicis-Phytofluene => 9,15,9'-tricis-zeta-Carotene. Reaction R09654. No gene is listed for this step.
Step 5: 9,15,9'-tricis-zeta-Carotene => 9,9'-dicis-zeta-Carotene. Reaction R09655. No gene is listed for this step.
Step 6: 9,9'-dicis-zeta-Carotene => 7,9,9'-tricis-Neurosporene. Reaction R09656. No gene is listed for this step.
Step 7: 7,9,9'-tricis-Neurosporene => 7,9,7',9'-tetracis-Lycopene. Reaction R09658. No gene is listed for this step.
Step 8: 7,9,7',9'-tetracis-Lycopene => Lycopene. Reaction R07512. No gene is listed for this step.
Step 9: From the product of step 2: 15-cis-Phytoene => all-trans-Phytofluene. 15-cis-Phytoene + Acceptor <=> all-trans-Phytofluene + Reduced acceptor (R09692, EC 1.3.99.28, 1.3.99.29, 1.3.99.31). Catalysed by phytoene desaturase: C2U54_12120.
Step 10: all-trans-Phytofluene => all-trans-zeta-Carotene. all-trans-Phytofluene + Acceptor <=> all-trans-zeta-Carotene + Reduced acceptor (R04787, EC 1.3.99.28, 1.3.99.29, 1.3.99.31). Catalysed by phytoene desaturase: C2U54_12120.
Step 11: all-trans-zeta-Carotene => all-trans-Neurosporene. all-trans-zeta-Carotene + Reduced acceptor + Oxygen <=> all-trans-Neurosporene + 2 H2O + Acceptor (R04798, EC 1.3.99.26, 1.3.99.28, 1.3.99.31). Catalysed by phytoene desaturase: C2U54_12120.
Step 12: all-trans-Neurosporene => Lycopene. all-trans-Neurosporene + Reduced acceptor + Oxygen <=> Lycopene + Acceptor + 2 H2O (R04800, EC 1.3.99.26, 1.3.99.31). Catalysed by phytoene desaturase: C2U54_12120.

Zeaxanthin biosynthesis, lycopene => beta-carotene => zeaxanthin (module M01045, complete in this genome):
Step 1: Lycopene <=> gamma-Carotene (R05341, EC 5.5.1.19). Catalysed by lycopene beta-cyclase: crtY (C2U54_12115).
Step 2: gamma-Carotene <=> beta-Carotene (R03824, EC 5.5.1.19). Catalysed by lycopene beta-cyclase: crtY.
Step 3: beta-Carotene => beta-Cryptoxanthin. beta-Carotene + 2 Reduced ferredoxin + H+ + Oxygen <=> beta-Cryptoxanthin + 2 Oxidized ferredoxin + H2O (R07558, EC 1.14.15.24). Catalysed by beta-carotene 3-hydroxylase: C2U54_12130.
Step 4: beta-Cryptoxanthin => Zeaxanthin. beta-Cryptoxanthin + 2 Reduced ferredoxin + H+ + Oxygen <=> Zeaxanthin + 2 Oxidized ferredoxin + H2O (R07559, EC 1.14.15.24). Catalysed by beta-carotene 3-hydroxylase: C2U54_12130.

Lutein biosynthesis, plants, lycopene => lutein (module M01040, partly present):
Step 1: Lycopene => delta-Carotene. Reaction R06963. No gene is listed for this step.
Step 2: delta-Carotene <=> alpha-Carotene (R06962, EC 5.5.1.19). Catalysed by lycopene beta-cyclase: crtY.
Step 3: alpha-Carotene => Zeinoxanthin. alpha-Carotene + 2 Reduced ferredoxin + H+ + Oxygen <=> Zeinoxanthin + 2 Oxidized ferredoxin + H2O (R07530, EC 1.14.15.24). Catalysed by beta-carotene 3-hydroxylase: C2U54_12130.
Step 4: Zeinoxanthin => Lutein. Reaction R07531. No gene is listed for this step.

Further reactions:
- Canthaxanthin => Phoenicoxanthin. Canthaxanthin + 2 Reduced ferredoxin + H+ + Oxygen <=> Phoenicoxanthin + 2 Oxidized ferredoxin + H2O (R07568, EC 1.14.15.24). Catalysed by beta-carotene 3-hydroxylase: C2U54_12130.
- Phoenicoxanthin => Astaxanthin. Phoenicoxanthin + 2 Reduced ferredoxin + H+ + Oxygen <=> Astaxanthin + 2 Oxidized ferredoxin + H2O (R07572, EC 1.14.15.24). Catalysed by beta-carotene 3-hydroxylase: C2U54_12130.
- Prephytoene diphosphate => 15-cis-Phytoene. Prephytoene diphosphate <=> all-trans-Phytoene + Diphosphate (R07270, EC 2.5.1.32). Catalysed by 15-cis-phytoene synthase: C2U54_12125.
- all-trans-Neurosporene <=> beta-Zeacarotene (R04801, EC 5.5.1.19). Catalysed by lycopene beta-cyclase: crtY.
- beta-Zeacarotene <=> 7,8-Dihydro-beta-carotene (R07856, EC 5.5.1.19). Catalysed by lycopene beta-cyclase: crtY.
- alpha-Cryptoxanthin => Lutein. alpha-Cryptoxanthin + 2 Reduced ferredoxin + H+ + Oxygen <=> Lutein + 2 Oxidized ferredoxin + H2O (R07851, EC 1.14.15.24). Catalysed by beta-carotene 3-hydroxylase: C2U54_12130.
- Echinenone => 3'-Hydroxyechinenone. Echinenone + 2 Reduced ferredoxin + H+ + Oxygen <=> 3'-Hydroxyechinenone + 2 Oxidized ferredoxin + H2O (R07561, EC 1.14.15.24). Catalysed by beta-carotene 3-hydroxylase: C2U54_12130.
- 3'-Hydroxyechinenone => Adonixanthin. 3'-Hydroxyechinenone + 2 Reduced ferredoxin + H+ + Oxygen <=> Adonixanthin + 2 Oxidized ferredoxin + H2O (R07569, EC 1.14.15.24). Catalysed by beta-carotene 3-hydroxylase: C2U54_12130.
- Echinenone => 3-Hydroxyechinenone. Echinenone + 2 Reduced ferredoxin + H+ + Oxygen <=> 3-Hydroxyechinenone + 2 Oxidized ferredoxin + H2O (R07562, EC 1.14.15.24). Catalysed by beta-carotene 3-hydroxylase: C2U54_12130.
- 3-Hydroxyechinenone => Adonixanthin. 3-Hydroxyechinenone + 2 Reduced ferredoxin + H+ + Oxygen <=> Adonixanthin + 2 Oxidized ferredoxin + H2O (R07570, EC 1.14.15.24). Catalysed by beta-carotene 3-hydroxylase: C2U54_12130.
- Zeaxanthin => Zeaxanthin diglucoside. Zeaxanthin + 2 UDP-glucose <=> Zeaxanthin diglucoside + 2 UDP (R07574, EC 2.4.1.276). Catalysed by zeaxanthin glucosyltransferase: C2U54_23450.

Modules complete in this genome:
- Lycopene biosynthesis, geranylgeranyl-PP => lycopene (M00097)
- Zeaxanthin biosynthesis, lycopene => beta-carotene => zeaxanthin (M01045)
